# Cardiolipin Biosynthesis CL(i-12:0/i-12:0/i-16:0/24:0) (SMP0376451)

Organism: Homo sapiens
Category: Metabolite Pathway / Metabolic

## Summary
Cardiolipin (CL) is an important component of the inner mitochondrial membrane where it constitutes about 20% of the total lipid composition. It is essential for the optimal function of numerous enzymes that are involved in mitochondrial energy metabolism (Wikipedia). Cardiolipin biosynthesis occurs mainly in the mitochondria, but there also exists an alternative synthesis route for CDP-diacylglycerol that takes place in the endoplasmic reticulum. This second route may supplement this pathway. All membrane-localized enzymes are coloured dark green in the image. First, dihydroxyacetone phosphate (or glycerone phosphate) from glycolysis is used by the cytosolic enzyme glycerol-3-phosphate dehydrogenase [NAD(+)] to synthesize sn-glycerol 3-phosphate. Second, the mitochondrial outer membrane enzyme glycerol-3-phosphate acyltransferase esterifies an acyl-group to the sn-1 position of sn-glycerol 3-phosphate to form 1-acyl-sn-glycerol 3-phosphate (lysophosphatidic acid or LPA). Third, the enzyme 1-acyl-sn-glycerol-3-phosphate acyltransferase converts LPA into phosphatidic acid (PA or 1,2-diacyl-sn-glycerol 3-phosphate) by esterifying an acyl-group to the sn-2 position of the glycerol backbone. PA is then transferred to the inner mitochondrial membrane to continue cardiolipin synthesis. Fourth, magnesium-dependent phosphatidate cytidylyltransferase catalyzes the conversion of PA into CDP-diacylglycerol. Fifth, CDP-diacylglycerol--glycerol-3-phosphate 3-phosphatidyltransferase synthesizes phosphatidylglycerophosphate (PGP). Sixth, phosphatidylglycerophosphatase and protein-tyrosine phosphatase dephosphorylates PGP to form phosphatidylglycerol (PG). Last, cardiolipin synthase catalyzes the synthesis of cardiolipin by transferring a phosphatidyl group from a second CDP-diacylglycerol to PG. It requires a divalent metal cation cofactor.

## Proteins
Glycerol-3-phosphate dehydrogenase [NAD(+)], cytoplasmic (GPD1, P21695); 1-Acyl-sn-glycerol-3-phosphate acyltransferase epsilon (AGPAT5, Q9NUQ2); Phosphatidate cytidylyltransferase 2 (CDS2, O95674); CDP-diacylglycerol--glycerol-3-phosphate 3-phosphatidyltransferase, mitochondrial (PGS1, Q32NB8); Phosphatidylglycerophosphatase and protein-tyrosine phosphatase 1 (PTPMT1, Q8WUK0); Cardiolipin synthase (CRLS1, Q9UJA2); Glycerol-3-phosphate acyltransferase

## Genes in the diagram
GPAM

## Metabolites
CDP-DG(i-12:0/i-12:0); Coenzyme A; Cytidine monophosphate; Cytidine triphosphate; Dihydroxyacetone phosphate; Glycerol 3-phosphate; Hydrogen Ion; Isododecanoyl-CoA; LysoPA(i-12:0/0:0); NAD; NADH; PA(i-12:0/i-12:0); PG(16:0/16:0); PGP(i-12:0/i-12:0); Phosphate; Pyrophosphate; Water

## Reactions among these elements
1. Dihydroxyacetone phosphate + NADH => Glycerol 3-phosphate + NAD; catalysed by Glycerol-3-phosphate dehydrogenase [NAD(+)], cytoplasmic (GPD1)
2. Isododecanoyl-CoA + Glycerol 3-phosphate => Coenzyme A + LysoPA(i-12:0/0:0); catalysed by Glycerol-3-phosphate acyltransferase (GPAM)
3. LysoPA(i-12:0/0:0) + Isododecanoyl-CoA => PA(i-12:0/i-12:0) + Coenzyme A; catalysed by 1-Acyl-sn-glycerol-3-phosphate acyltransferase epsilon (AGPAT5)
4. Cytidine triphosphate + PA(i-12:0/i-12:0) => Pyrophosphate + CDP-DG(i-12:0/i-12:0); catalysed by Phosphatidate cytidylyltransferase 2 (CDS2)
5. CDP-DG(i-12:0/i-12:0) + Glycerol 3-phosphate => PGP(i-12:0/i-12:0) + Cytidine monophosphate; catalysed by CDP-diacylglycerol--glycerol-3-phosphate 3-phosphatidyltransferase, mitochondrial (PGS1)

## References
PMID 16678169, PMID 21173190, PMID 22409430, PMID 16460752, PMID 24549054, PMID 7772607, PMID 14702039, PMID 17974005